Genome-scale model of Yarrowia lipolytica W29 (yhong075-sketch/iyali26_gem): Terpenoid backbone biosynthesis
Organism: Yarrowia lipolytica
34 reactions and 9 genes.

1. cis-prenyltransferase step 01 (R217), EC 2.5.1.29, 2.5.1.-
   farnesyl diphosphate + isopentenyl diphosphate + 3 H+_p+1 → diphosphate + geranylgeranyl diphosphate  (lipid particle)
   Genes: YALI1_C26036g [YALI1C26036g] or YALI1_D21543g [YALI1D21543g]

2. cis-prenyltransferase step 02 (R218), EC 2.5.1.81, 2.5.1.-
   isopentenyl diphosphate + geranylgeranyl diphosphate → diphosphate + pentaprenyl diphosphate  (lipid particle)
   Genes: YALI1_C26036g [YALI1C26036g] or YALI1_D21543g [YALI1D21543g]
   MetaNetX MNXR174168

3. cis-prenyltransferase step 03 (R219), EC 2.5.1.-
   isopentenyl diphosphate + pentaprenyl diphosphate → diphosphate + hexaprenyl diphosphate  (lipid particle)
   Genes: YALI1_C26036g [YALI1C26036g] or YALI1_D21543g [YALI1D21543g]
   MetaNetX MNXR174168

4. cis-prenyltransferase step 04 (R220), EC 2.5.1.-
   isopentenyl diphosphate + hexaprenyl diphosphate → diphosphate + heptaprenyl diphosphate  (lipid particle)
   Genes: YALI1_C26036g [YALI1C26036g] or YALI1_D21543g [YALI1D21543g]
   MetaNetX MNXR174168

5. cis-prenyltransferase step 05 (R221), EC 2.5.1.-
   isopentenyl diphosphate + heptaprenyl diphosphate → diphosphate + octaprenyl diphosphate  (lipid particle)
   Genes: YALI1_C26036g [YALI1C26036g] or YALI1_D21543g [YALI1D21543g]
   MetaNetX MNXR174168

6. cis-prenyltransferase step 06 (R222), EC 2.5.1.85, 2.5.1.-
   isopentenyl diphosphate + octaprenyl diphosphate → diphosphate + nonaprenyl diphosphate  (lipid particle)
   Genes: YALI1_C26036g [YALI1C26036g] or YALI1_D21543g [YALI1D21543g]
   MetaNetX MNXR174168

7. cis-prenyltransferase step 07 (R223), EC 2.5.1.-
   isopentenyl diphosphate + nonaprenyl diphosphate → diphosphate + decaprenyl diphosphate  (lipid particle)
   Genes: YALI1_C26036g [YALI1C26036g] or YALI1_D21543g [YALI1D21543g]
   MetaNetX MNXR174168

8. cis-prenyltransferase step 08 (R224), EC 2.5.1.87, 2.5.1.-
   isopentenyl diphosphate + decaprenyl diphosphate → diphosphate + undecaprenyl diphosphate  (lipid particle)
   Genes: YALI1_C26036g [YALI1C26036g] or YALI1_D21543g [YALI1D21543g]
   MetaNetX MNXR174168

9. cis-prenyltransferase step 09 (R225), EC 2.5.1.87, 2.5.1.-
   isopentenyl diphosphate + undecaprenyl diphosphate → diphosphate + dodecaprenyl diphosphate  (lipid particle)
   Genes: YALI1_C26036g [YALI1C26036g] or YALI1_D21543g [YALI1D21543g]
   MetaNetX MNXR174168

10. cis-prenyltransferase step 10 (R226), EC 2.5.1.87, 2.5.1.-
   isopentenyl diphosphate + dodecaprenyl diphosphate → diphosphate + tridecaprenyl diphosphate  (lipid particle)
   Genes: YALI1_C26036g [YALI1C26036g] or YALI1_D21543g [YALI1D21543g]
   MetaNetX MNXR174168

11. cis-prenyltransferase step 11 (R227), EC 2.5.1.87, 2.5.1.-
   isopentenyl diphosphate + tridecaprenyl diphosphate → diphosphate + tetradecaprenyl diphosphate  (lipid particle)
   Genes: YALI1_C26036g [YALI1C26036g] or YALI1_D21543g [YALI1D21543g]
   MetaNetX MNXR174168

12. cis-prenyltransferase step 12 (R228), EC 2.5.1.87, 2.5.1.-
   isopentenyl diphosphate + tetradecaprenyl diphosphate → diphosphate + pentadecaprenyl diphosphate  (lipid particle)
   Genes: YALI1_C26036g [YALI1C26036g] or YALI1_D21543g [YALI1D21543g]
   MetaNetX MNXR174168

13. cis-prenyltransferase step 13 (R229), EC 2.5.1.87, 2.5.1.-
   isopentenyl diphosphate + pentadecaprenyl diphosphate → diphosphate + hexadecaprenyl diphosphate  (lipid particle)
   Genes: YALI1_C26036g [YALI1C26036g] or YALI1_D21543g [YALI1D21543g]
   MetaNetX MNXR174168

14. cis-prenyltransferase step 14 (R230), EC 2.5.1.87, 2.5.1.-
   isopentenyl diphosphate + hexadecaprenyl diphosphate ⇌ diphosphate + heptadecaprenyl diphosphate  (lipid particle)
   Genes: YALI1_C26036g [YALI1C26036g] or YALI1_D21543g [YALI1D21543g]
   MetaNetX MNXR174168

15. cis-prenyltransferase step 15 (R231), EC 2.5.1.87, 2.5.1.-
   isopentenyl diphosphate + heptadecaprenyl diphosphate ⇌ diphosphate + octadecaprenyl diphosphate  (lipid particle)
   Genes: YALI1_C26036g [YALI1C26036g] or YALI1_D21543g [YALI1D21543g]
   MetaNetX MNXR174168

16. cis-prenyltransferase step 16 (R232), EC 2.5.1.87, 2.5.1.-
   isopentenyl diphosphate + octadecaprenyl diphosphate → diphosphate + nonadecaprenyl diphosphate  (lipid particle)
   Genes: YALI1_C26036g [YALI1C26036g] or YALI1_D21543g [YALI1D21543g]
   MetaNetX MNXR174168

17. cis-prenyltransferase step 17 (R233), EC 2.5.1.87, 2.5.1.-
   isopentenyl diphosphate + nonadecaprenyl diphosphate → diphosphate + icosaprenyl diphosphate  (lipid particle)
   Genes: YALI1_C26036g [YALI1C26036g] or YALI1_D21543g [YALI1D21543g]
   MetaNetX MNXR174168

18. cis-prenyltransferase step 18 (R234), EC 2.5.1.87, 2.5.1.-
   isopentenyl diphosphate + icosaprenyl diphosphate → diphosphate + henicosaprenyl diphosphate  (lipid particle)
   Genes: YALI1_C26036g [YALI1C26036g] or YALI1_D21543g [YALI1D21543g]
   MetaNetX MNXR174168

19. cis-prenyltransferase step 19 (R235), EC 2.5.1.87, 2.5.1.-
   isopentenyl diphosphate + henicosaprenyl diphosphate → diphosphate + docosaprenyl diphosphate  (lipid particle)
   Genes: YALI1_C26036g [YALI1C26036g] or YALI1_D21543g [YALI1D21543g]
   MetaNetX MNXR174168

20. dimethylallyltranstransferase (R282), EC 2.5.1.1, 2.5.1.10
   isopentenyl diphosphate + prenyl diphosphate + 3 H+_p+1 → diphosphate + geranyl diphosphate  (cytoplasm)
   Genes: YALI1_E06759g [YALI1E06759g]
   MetaNetX MNXR137747

21. geranyltranstransferase (R322), EC 2.5.1.10, 2.5.1.1
   isopentenyl diphosphate + geranyl diphosphate → diphosphate + farnesyl diphosphate + 3 H+_p+1  (cytoplasm)
   Genes: YALI1_E06759g [YALI1E06759g]
   MetaNetX MNXR179148

22. farnesyltranstransferase (R295), EC 2.5.1.29
   isopentenyl diphosphate + farnesyl diphosphate + 3 H+_p+1 → diphosphate + geranylgeranyl diphosphate  (cytoplasm)
   Genes: YALI1_D21022g [YALI1D21022g]
   MetaNetX MNXR198304

23. geranylgeranyltranstransferase (R321), EC 2.5.1.-, 2.5.1.81
   isopentenyl diphosphate + geranylgeranyl diphosphate → diphosphate + pentaprenyl diphosphate  (cytoplasm)
   MetaNetX MNXR145010

24. hydroxymethylglutaryl CoA reductase (R410), EC 1.1.1.34
   2 H+_p+1 + 2 NADPH + 3-hydroxy-3-methylglutaryl-CoA → 2 NADP(+)_C21H28N7O17P3 + CoA + (R)-mevalonate  (cytoplasm)
   Genes: YALI1_E05731g [YALI1E05731g]
   Rhea 15989, 15990; KEGG R02082; MetaNetX MNXR145221

25. mevalonate kinase (atp) (R553), EC 2.7.1.36
   ATP + (R)-mevalonate → ADP + (R)-5-phosphomevalonic acid  (cytoplasm)
   Genes: YALI1_B21004g [YALI1B21004g]
   Rhea 17065, 17066; KEGG R02245; MetaNetX MNXR145601

26. phosphomevalonate kinase (R646), EC 2.7.4.2
   ATP + (R)-5-phosphomevalonic acid → ADP + (R)-5-diphosphomevalonic acid  (cytoplasm)
   Genes: COBRAProtein569 [YALI1E07506g]
   Rhea 16341, 16342; KEGG R03245; MetaNetX MNXR146087

27. mevalonate pyrophoshate decarboxylase (R557), EC 4.1.1.33
   ATP + (R)-5-diphosphomevalonic acid → phosphate + CO2 + ADP + isopentenyl diphosphate  (cytoplasm)
   Genes: YALI1_F08363g [YALI1F08363g]
   Rhea 23732, 23733; KEGG R01121; MetaNetX MNXR153392

28. isopentenyl-diphosphate D-isomerase (R495), EC 5.3.3.2
   isopentenyl diphosphate ⇌ prenyl diphosphate + 3 H+_p+1  (cytoplasm)
   Genes: YALI1_F06018g [YALI1F06018g]
   Rhea 23284, 23285; KEGG R01123; MetaNetX MNXR100796

29. (2E,6E)-farnesyl-diphosphate:isopentenyl-diphosphate cistransferase (adding 10-55 isopentenyl units) (R2180), EC 2.5.1.-
   2 H+_p+1 + isopentenyl diphosphate + trans,trans-Farnesyl diphosphate → diphosphate + Dehydrodolichol diphosphate  (cytoplasm)
   Genes: YALI1_C26036g [YALI1C26036g] or YALI1_D21543g [YALI1D21543g]
   MetaNetX MNXR173436

30. NO NAME (R2178)
   6.5 oxygen + Dehydrodolichol diphosphate → 3 H2O + 5 CO2 + Dolichyl diphosphate  (cytoplasm)

31. Geranyl-diphosphate:isopentenyl-diphosphate geranyltrans-transferase (R2179), EC 2.5.1.1, 2.5.1.10
   isopentenyl diphosphate + geranyl diphosphate → diphosphate + trans,trans-Farnesyl diphosphate  (cytoplasm)
   Genes: YALI1_D21022g [YALI1D21022g] or YALI1_E06759g [YALI1E06759g]
   Rhea 19361, 19362; KEGG R02003; MetaNetX MNXR198625

32. mevalonate kinase (ctp) (R554), EC 2.7.1.36
   CTP + (R)-mevalonate → CDP + (R)-5-phosphomevalonic acid  (cytoplasm)
   Genes: YALI1_B21004g [YALI1B21004g]
   MetaNetX MNXR188389

33. mevalonate kinase (gtp) (R555), EC 2.7.1.36
   GTP + (R)-mevalonate → GDP + (R)-5-phosphomevalonic acid  (cytoplasm)
   Genes: YALI1_B21004g [YALI1B21004g]
   MetaNetX MNXR188391

34. mevalonate kinase (UTP) (R556), EC 2.7.1.36
   UTP + (R)-mevalonate → UDP + (R)-5-phosphomevalonic acid  (cytoplasm)
   Genes: YALI1_B21004g [YALI1B21004g]
   MetaNetX MNXR188393

Genes: YALI1_C26036g, YALI1_D21543g, YALI1_E06759g, YALI1_D21022g, YALI1_E05731g, YALI1_F06018g, YALI1_B21004g, YALI1_F08363g, COBRAProtein569